Reactions with no subsystem in GEM for L.reuteri by templateiNF517
Subsystem of Lreu_from_iNF517_0531 (Lactobacillus_reuteri_MM41A_GEM), a genome-scale metabolic model of GEM for L.reuteri by templateiNF517. It holds 76 reactions and 41 genes.

1. Aryl alcohol dehydrogenase (AALDH)
   H+ + Nicotinamide adenine dinucleotide - reduced + Phenylacetaldehyde ⇌ Nicotinamide adenine dinucleotide + Phenylethyl alcohol  (cytosol)
   Genes: MBLCLPDI_01648

2. Acetyl diaminopimelate deacetylase (ADPDS)
   N6 Acetyl LL 2 6 diaminoheptanedioate + H2O + H+ → LL-2,6-Diaminoheptanedioate + Acetate  (cytosol)
   Genes: MBLCLPDI_00696

3. Alanyl tRNA synthetase (ALATRS_1)
   L-Alanine + ATP + TRNA(Ala) → L-Alanyl-tRNA(Ala) + AMP + H+ + Diphosphate  (cytosol)
   Genes: MBLCLPDI_00583

4. Arginine deiminase (ARGDI_1)
   L-Arginine + H2O → L-Citrulline + H+ + Ammonia  (cytosol)
   Genes: MBLCLPDI_00494

5. Cyclopropane fatty acid synthase n180 (CFAS180)
   Cis Octadec 2 enoyl acyl carrier protein + S-Adenosyl-L-methionine → S-Adenosyl-L-homocysteine + Cyclopropanoyl octadecanoyl acyl carrier protein + H+  (cytosol)
   Genes: MBLCLPDI_00135

6. 1 Acyl glycerol 3 phosphate acyltransferase lactis specific specific (AGAT_LLA)
   0.03 Cis Hexadec 2 enoyl acyl carrier protein + 0.44 Cis Octadec 2 enoyl acyl carrier protein + 0.005 Cis Tetradec 2 enoyl acyl carrier protein + 0.01 1 Acyl sn glycerol 3 phosphate lactis specific + 0.13 Cyclopropanoyl octadecanoyl acyl carrier protein + 0.295 Hexadecanoyl acyl carrier protein + 0.01 Octadecanoyl acyl carrier protein + 0.09 Tetradecanoyl acyl carrier protein → Acyl carrier Protein + 0.01 Phosphatidic acid Lactis specific  (cytosol)
   Genes: MBLCLPDI_00765

7. Malonyl CoAacyl carrier protein S malonyltransferase (MACPMT)
   Acyl carrier Protein + Malonyl CoA → Coenzyme A + Malonyl acyl carrier protein  (cytosol)
   Genes: MBLCLPDI_01085

8. Butyryl acyl carrier proteinmalonyl acyl carrier proteinC acyltransferase decarboxylating (MCMAT2)
   Butyryl acyl carrier protein + H+ + Malonyl acyl carrier protein → 3 Oxohexanoyl acyl carrier protein + Acyl carrier Protein + CO2  (cytosol)
   Genes: MBLCLPDI_01083

9. 3R 3 Hydroxyhexanoyl acyl carrier proteinNADP oxidoreductase (HHYR2)
   3 Oxohexanoyl acyl carrier protein + H+ + Nicotinamide adenine dinucleotide phosphate - reduced → 3 Hydroxyhexanoyl acp + Nicotinamide adenine dinucleotide phosphate  (cytosol)
   Genes: MBLCLPDI_01084

10. 3R 3 Hydroxybutanoyl acyl carrier protein hydro lyase (HHYHL2)
   3 Hydroxyhexanoyl acp → Trans Hex 2 enoyl acp + H2O  (cytosol)
   Genes: MBLCLPDI_01089

11. Hexanoyl acyl carrier proteinmalonyl CoA C acyltransferase (HEMAT2)
   Trans Hex 2 enoyl acp + H+ + Nicotinamide adenine dinucleotide - reduced → Hexanoyl acyl carrier protein + Nicotinamide adenine dinucleotide  (cytosol)
   Genes: MBLCLPDI_01077

12. Hexanoyl acyl carrier proteinmalonyl acyl carrier protein C acyltransferase (MCMAT3)
   H+ + Hexanoyl acyl carrier protein + Malonyl acyl carrier protein → 3 Oxooctanoyl acyl carrier protein + Acyl carrier Protein + CO2  (cytosol)
   Genes: MBLCLPDI_01083

13. 3R 3 Hydroxyoctanoyl acyl carrier proteinNADP oxidoreductase (HOCR3)
   3 Oxooctanoyl acyl carrier protein + H+ + Nicotinamide adenine dinucleotide phosphate - reduced → 3 Hydroxyoctanoyl acyl carrier protein + Nicotinamide adenine dinucleotide phosphate  (cytosol)
   Genes: MBLCLPDI_01084

14. 3R 3 Hydroxybutanoyl acyl carrier protein hydro lyase (HOCHL3)
   3 Hydroxyoctanoyl acyl carrier protein → Trans Oct 2 enoyl acp + H2O  (cytosol)
   Genes: MBLCLPDI_01089

15. Octanoyl acyl carrier proteinmalonyl CoA C acyltransferase (OCMAT3)
   Trans Oct 2 enoyl acp + H+ + Nicotinamide adenine dinucleotide - reduced → Nicotinamide adenine dinucleotide + Octanoyl acyl carrier protein  (cytosol)
   Genes: MBLCLPDI_01077

16. Octanoyl acyl carrier proteinmalonyl acyl carrier protein C acyltransferase decarboxylating (MCMAT4)
   H+ + Malonyl acyl carrier protein + Octanoyl acyl carrier protein → 3 Oxodecanoyl acyl carrier protein + Acyl carrier Protein + CO2  (cytosol)
   Genes: MBLCLPDI_01083

17. 3R 3 Hydroxydecanoyl acyl carrier proteinNADP oxidoreductase (HDER4)
   3 Oxodecanoyl acyl carrier protein + H+ + Nicotinamide adenine dinucleotide phosphate - reduced → 3R 3 Hydroxydecanoyl acyl carrier protein + Nicotinamide adenine dinucleotide phosphate  (cytosol)
   Genes: MBLCLPDI_01084

18. 3R 3 Hydroxybutanoyl acyl carrier protein hydro lyase (HDEHL4)
   3R 3 Hydroxydecanoyl acyl carrier protein → Trans Dec 2 enoyl acyl carrier protein + H2O  (cytosol)
   Genes: MBLCLPDI_01089

19. Decanoyl acyl carrier proteinmalonyl CoA C acyltransferase (DEMAT4)
   Trans Dec 2 enoyl acyl carrier protein + H+ + Nicotinamide adenine dinucleotide - reduced → Decanoyl acyl carrier protein + Nicotinamide adenine dinucleotide  (cytosol)
   Genes: MBLCLPDI_01077

20. Decanoyl acyl carrier proteinmalonyl acyl carrier protein C acyltransferase (MCMAT5)
   Decanoyl acyl carrier protein + H+ + Malonyl acyl carrier protein → 3 Oxododecanoyl acyl carrier protein + Acyl carrier Protein + CO2  (cytosol)
   Genes: MBLCLPDI_01083

21. 3R 3 Hydroxydodecanoyl acyl carrier proteinNADP oxidoreductase (HDDR5)
   3 Oxododecanoyl acyl carrier protein + H+ + Nicotinamide adenine dinucleotide phosphate - reduced → 3 Hydroxydodecanoyl acyl carrier protein + Nicotinamide adenine dinucleotide phosphate  (cytosol)
   Genes: MBLCLPDI_01084

22. 3R 3 Hydroxybutanoyl acyl carrier protein hydro lyase (HDDHL5)
   3 Hydroxydodecanoyl acyl carrier protein → Trans Dodec 2 enoyl acyl carrier protein + H2O  (cytosol)
   Genes: MBLCLPDI_01089

23. Dodecanoyl acyl carrier protein malonyl CoA C acyltransferase (DDMAT5)
   Trans Dodec 2 enoyl acyl carrier protein + H+ + Nicotinamide adenine dinucleotide - reduced → Dodecanoyl acyl carrier protein + Nicotinamide adenine dinucleotide  (cytosol)
   Genes: MBLCLPDI_01077

24. Dodecanoyl acyl carrier proteinmalonyl acyl carrier protein C acyltransferase (MCMAT6)
   Dodecanoyl acyl carrier protein + H+ + Malonyl acyl carrier protein → 3 Oxotetradecanoyl acyl carrier protein + Acyl carrier Protein + CO2  (cytosol)
   Genes: MBLCLPDI_01083

25. 3R 3 Hydroxytetradecanoyl acyl carrier proteinNADP oxidoreductase (HTDR6)
   3 Oxotetradecanoyl acyl carrier protein + H+ + Nicotinamide adenine dinucleotide phosphate - reduced → 3R 3 Hydroxytetradecanoyl acyl carrier protein + Nicotinamide adenine dinucleotide phosphate  (cytosol)
   Genes: MBLCLPDI_01084

26. 3R 3 Hydroxypalmitoyl acyl carrier protein hydro lyase (HTDHL6)
   3R 3 Hydroxytetradecanoyl acyl carrier protein → Trans Tetradec 2 enoyl acyl carrier protein + H2O  (cytosol)
   Genes: MBLCLPDI_01089

27. Tetradecanoyl acyl carrier proteinmalonyl CoA C acyltransferase (TDMAT6)
   Trans Tetradec 2 enoyl acyl carrier protein + H+ + Nicotinamide adenine dinucleotide - reduced → Nicotinamide adenine dinucleotide + Tetradecanoyl acyl carrier protein  (cytosol)
   Genes: MBLCLPDI_01077

28. Tetradecanoyl acyl carrier proteinmalonyl acyl carrier protein C acyltransferase (MCMAT7)
   H+ + Malonyl acyl carrier protein + Tetradecanoyl acyl carrier protein → 3 Oxohexadecanoyl acp + Acyl carrier Protein + CO2  (cytosol)
   Genes: MBLCLPDI_01083

29. 3R 3 Hydroxypalmitoyl acyl carrier proteinNADP oxidoreductase (HHDR7)
   3 Oxohexadecanoyl acp + H+ + Nicotinamide adenine dinucleotide phosphate - reduced → 3R 3 Hydroxypalmitoyl acyl carrier protein + Nicotinamide adenine dinucleotide phosphate  (cytosol)
   Genes: MBLCLPDI_01084

30. 3R 3 Hydroxypalmitoyl acyl carrier protein hydro lyase (HHDHL7)
   3R 3 Hydroxypalmitoyl acyl carrier protein → Trans Hexadec 2 enoyl acyl carrier protein + H2O  (cytosol)
   Genes: MBLCLPDI_01089

31. Hexadecanoyl acyl carrier proteinmalonyl CoA C acyltransferase (HDMAT7)
   Trans Hexadec 2 enoyl acyl carrier protein + H+ + Nicotinamide adenine dinucleotide - reduced → Hexadecanoyl acyl carrier protein + Nicotinamide adenine dinucleotide  (cytosol)
   Genes: MBLCLPDI_01077

32. Hexadecanoyl acyl carrier proteinmalonyl acyl carrier protein C acyltransferase (MCMAT8)
   H+ + Hexadecanoyl acyl carrier protein + Malonyl acyl carrier protein → 3 Oxooctadecanoyl acp + Acyl carrier Protein + CO2  (cytosol)
   Genes: MBLCLPDI_01083

33. 3R 3 Hydroxyoctadecanoyl acyl carrier proteinNADP oxidoreductase (HODR8)
   3 Oxooctadecanoyl acp + H+ + Nicotinamide adenine dinucleotide phosphate - reduced → 3R 3 Hydroxyoctadecanoyl acyl carrier protein + Nicotinamide adenine dinucleotide phosphate  (cytosol)
   Genes: MBLCLPDI_01084

34. 3R 3 Hydroxyoctadecanoyl acyl carrier protein hydro lyase (HODHL8)
   3R 3 Hydroxyoctadecanoyl acyl carrier protein → Trans Octadec 2 enoyl acyl carrier protein + H2O  (cytosol)
   Genes: MBLCLPDI_01089

35. Octadecanoyl acyl carrier proteinmalonyl CoA C acyltransferase (OCDMAT8)
   Trans Octadec 2 enoyl acyl carrier protein + H+ + Nicotinamide adenine dinucleotide - reduced → Nicotinamide adenine dinucleotide + Octadecanoyl acyl carrier protein  (cytosol)
   Genes: MBLCLPDI_01077

36. CDP Diacylglycerol synthetase Lactis specific (DASYN_LLA)
   CTP + H+ + 0.01 Phosphatidic acid Lactis specific ⇌ 0.01 CDPdiacylglycerol lactis specific + Diphosphate  (cytosol)
   Genes: MBLCLPDI_00776

37. Phosphatidylglycerol synthase lactis specific (PGSA_LLA)
   0.01 CDPdiacylglycerol lactis specific + Glycerol 3-phosphate ⇌ CMP + H+ + 0.01 Phosphatidylglycerophosphate lactis specific  (cytosol)
   Genes: MBLCLPDI_00571

38. Cardiolipin Synthase lactis specific (CLPNS_LLA)
   0.02 Phospatidylglycerol Lactis specific ⇌ 0.01 Cardiolipin lactis specific + Glycerol  (cytosol)
   Genes: MBLCLPDI_01949

39. Cysteinyl tRNA synthetase (CYSTRS_1)
   ATP + L-Cysteine + TRNA(Cys) → AMP + L-Cysteinyl-tRNA(Cys) + H+ + Diphosphate  (cytosol)
   Genes: MBLCLPDI_00330

40. Diacylglycerol kinase Lactis specific (DAGK_LLA)
   0.01 1 2 diacylglycerol lactis specific + ATP → ADP + H+ + 0.01 Phosphatidic acid Lactis specific  (cytosol)
   Genes: MBLCLPDI_00825

41. DCMP deaminase (DCMPDA_1)
   DCMP + H2O → DUMP + Ammonia  (cytosol)
   Genes: MBLCLPDI_00726

42. 1 4 dihydroxy 2 naphthoate octaprenyltransferase (DHNAOT_1)
   1,4-Dihydroxy-2-naphthoate + Nicotinamide adenine dinucleotide + All-trans-Octaprenyl diphosphate → 2-Demethylmenaquinone 8 + CO2 + Nicotinamide adenine dinucleotide - reduced + Diphosphate  (cytosol)
   Genes: MBLCLPDI_01210

43. Fumarate reductase NADH (FRDx)
   Fumarate + H+ + Nicotinamide adenine dinucleotide - reduced ⇌ Nicotinamide adenine dinucleotide + Succinate  (cytosol)
   Genes: MBLCLPDI_01688

44. Aldose 1 epimerase (GALM)
   D-Galactose ⇌ Alpha D galactose  (cytosol)
   Genes: MBLCLPDI_01697

45. Galactokinase (GALK2)
   Alpha D galactose + ATP → ADP + Alpha-D-Galactose 1-phosphate + H+  (cytosol)
   Genes: MBLCLPDI_01933

46. Glutamyl tRNA synthetase (GLUTRS_2)
   ATP + L-Glutamate + TRNA (Glu) → AMP + L-Glutamyl-tRNA(Glu) + H+ + Diphosphate  (cytosol)
   Genes: MBLCLPDI_01336

47. Glutamyl tRNAgln synthetase (GLUTRS2)
   ATP + L-Glutamate + TRNA(Gln) → AMP + Glutamine tRNA charged with glutamate + H+ + Diphosphate  (cytosol)
   Genes: MBLCLPDI_01336

48. Glycyl tRNA synthetase (GLYTRS_1)
   ATP + Glycine + TRNA(Gly) → AMP + Glycyl-tRNA(Gly) + H+ + Diphosphate  (cytosol)
   Genes: MBLCLPDI_00829 and MBLCLPDI_00828

49. 3R 3 Hydroxybutanoyl acyl carrier proteinNADP oxidoreductase (HBUR1)
   Acetoacetyl acyl carrier protein + H+ + Nicotinamide adenine dinucleotide phosphate - reduced → 3R 3 Hydroxybutanoyl acyl carrier protein + Nicotinamide adenine dinucleotide phosphate  (cytosol)
   Genes: MBLCLPDI_01084

50. 3R 3 Hydroxybutanoyl acyl carrier protein hydro lyase (HBUHL1)
   3R 3 Hydroxybutanoyl acyl carrier protein → But 2 enoyl acyl carrier protein + H2O  (cytosol)
   Genes: MBLCLPDI_01089

51. Butyryl acyl carrier proteinmalonyl CoA C acyltransferase (BTMAT1)
   But 2 enoyl acyl carrier protein + H+ + Nicotinamide adenine dinucleotide - reduced → Butyryl acyl carrier protein + Nicotinamide adenine dinucleotide  (cytosol)
   Genes: MBLCLPDI_01077

52. Histidyl tRNA synthetase (HISTRS_1)
   ATP + L-Histidine + TRNA(His) → AMP + H+ + L-Histidyl-tRNA(His) + Diphosphate  (cytosol)
   Genes: MBLCLPDI_02010

53. Lysyl tRNA synthetase (LYSTRS_1)
   ATP + L-Lysine + TRNA(Lys) → AMP + H+ + L-Lysine-tRNA (Lys) + Diphosphate  (cytosol)
   Genes: MBLCLPDI_00289

54. Malolactic enzyme (MALLAC)
   H+ + L-Malate → CO2 + L-Lactate  (cytosol)
   Genes: MBLCLPDI_01690

55. Methionyl tRNA synthetase (METTRS_1)
   ATP + L-Methionine + TRNA(Met) → AMP + H+ + L-Methionyl-tRNA (Met) + Diphosphate  (cytosol)
   Genes: MBLCLPDI_00228

56. NADH oxidase (NOX), EC 1.6.3.1, 1.6.3.3
   H+ + Nicotinamide adenine dinucleotide - reduced + O2 → Hydrogen peroxide + Nicotinamide adenine dinucleotide  (cytosol)
   Genes: MBLCLPDI_00072
   Rhea 11264, 11265; KEGG R07171; MetaNetX MNXR102010

57. NADH oxidase H2O forming (NOX2)
   2 H+ + 2 Nicotinamide adenine dinucleotide - reduced + O2 → 2 H2O + 2 Nicotinamide adenine dinucleotide  (cytosol)
   Genes: MBLCLPDI_00072 Closed in the default model.

58. NADH peroxidase (NADHPO), EC 1.11.1.1
   Hydrogen peroxide + H+ + Nicotinamide adenine dinucleotide - reduced → 2 H2O + Nicotinamide adenine dinucleotide  (cytosol)
   Genes: MBLCLPDI_00072
   Rhea 18509, 18510; KEGG R00090; MetaNetX MNXR101879 Closed in the default model.

59. Peptidoglycan glycosyltransferase (PGGT2)
   Undecaprenyl-diphospho-N-acetylmuramoyl-(N-acetylglucosamine)-L-alanyl-D-glutamyl-L-lysyl-D-alanyl-D-alanine → Peptidoglycan + Undecaprenyl diphosphate  (cytosol)
   Genes: (MBLCLPDI_01404 and MBLCLPDI_01007 and MBLCLPDI_00669) or (MBLCLPDI_01404 and MBLCLPDI_01007 and MBLCLPDI_01346)

60. Prenyl transferase (PREN)
   Farnesyl diphosphate + 4 Isopentenyl diphosphate → All-trans-Heptaprenyl diphosphate + 4 Diphosphate  (cytosol)
   Genes: MBLCLPDI_01211

61. Prolyl tRNA synthetase (PROTRS_1)
   ATP + L-Proline + TRNA(Pro) → AMP + H+ + Diphosphate + L-Prolyl-tRNA(Pro)  (cytosol)
   Genes: MBLCLPDI_00778

62. Pyrimidine nucleoside phosphorylase pyrimidine nucleoside (PYNP4)
   Phosphate + Pyrimidine nucleoside ⇌ Pyrimidine + Alpha-D-Ribose 1-phosphate  (cytosol)
   Genes: MBLCLPDI_00119

63. Seryl tRNA synthetase (SERTRS_1)
   ATP + L-Serine + TRNA(Ser) → AMP + H+ + Diphosphate + L-Seryl-tRNA(Ser)  (cytosol)
   Genes: MBLCLPDI_00103

64. Thymidine kinase GTPThymidine (TMDK2)
   GTP + Thymidine → DTMP + GDP + H+  (cytosol)
   Genes: MBLCLPDI_00500

65. UDP glucosyltransferase monoacylglycerol (UGT1_LLA)
   0.01 1 2 diacylglycerol lactis specific + UDPglucose → H+ + 0.01 Monoglucosyl 1 2 diacylglycerol + UDP  (cytosol)
   Genes: MBLCLPDI_00672

66. UDP glucosyltransferase diacylglycerol (UGT2_LLA)
   0.01 Monoglucosyl 1 2 diacylglycerol + UDPglucose → 0.01 Diglucosyl 1 2 diacylglycerol + H+ + UDP  (cytosol)
   Genes: MBLCLPDI_00672

67. Aromatic amino acid aminotransferase tyrosine (aratyr1)
   4-Methyl-2-oxopentanoate + L-Tyrosine ⇌ 3-(4-Hydroxyphenyl)pyruvate + L-Leucine  (cytosol)
   Genes: MBLCLPDI_00832

68. Aromatic amino acid aminotransferase tyrosine (aratyr2)
   (S)-3-Methyl-2-oxopentanoate + L-Tyrosine ⇌ 3-(4-Hydroxyphenyl)pyruvate + L-Isoleucine  (cytosol)
   Genes: MBLCLPDI_00832

69. Aromatic amino acid aminotransferase tyrosine (aratyr3)
   Phenylpyruvate + L-Tyrosine ⇌ 3-(4-Hydroxyphenyl)pyruvate + L-Phenylalanine  (cytosol)
   Genes: MBLCLPDI_00832

70. Aromatic amino acid aminotransferase tyrosine (aratyr4)
   Indolepyruvate + L-Tyrosine ⇌ 3-(4-Hydroxyphenyl)pyruvate + L-Tryptophan  (cytosol)
   Genes: MBLCLPDI_00832

71. Aromatic amino acid aminotransferase phenylalanine (araphe3)
   Indolepyruvate + L-Phenylalanine ⇌ Phenylpyruvate + L-Tryptophan  (cytosol)
   Genes: MBLCLPDI_00832

72. Aromatic amino acid aminotransferase phenylalanine (araphe1)
   4-Methyl-2-oxopentanoate + L-Phenylalanine ⇌ L-Leucine + Phenylpyruvate  (cytosol)
   Genes: MBLCLPDI_00832

73. Aromatic amino acid aminotransferase tryptophan (aratry1)
   4-Methyl-2-oxopentanoate + L-Tryptophan ⇌ Indolepyruvate + L-Leucine  (cytosol)
   Genes: MBLCLPDI_00832

74. Aromatic amino acid aminotransferase tryptophan (aratry2)
   (S)-3-Methyl-2-oxopentanoate + L-Tryptophan ⇌ L-Isoleucine + Indolepyruvate  (cytosol)
   Genes: MBLCLPDI_00832

75. Isoleucyl tRNA synthetase (ILETRS_1)
   ATP + L-Isoleucine + TRNA(Ile) → AMP + H+ + L-Isoleucyl-tRNA(Ile) + Diphosphate  (cytosol)
   Genes: MBLCLPDI_00680

76. Aromatic amino acid aminotransferase phenylalanine (araphe2)
   (S)-3-Methyl-2-oxopentanoate + L-Phenylalanine ⇌ L-Isoleucine + Phenylpyruvate  (cytosol)
   Genes: MBLCLPDI_00832